AGORA 1.03 Mobiluncus curtisii ATCC 43063: Vitamin B2 metabolism
Organism: Mobiluncus curtisii ATCC 43063
4 reactions and 3 genes.

reaction | equation | compartment | EC | gene rule | PMID
flavin reductase (NAD) | proton + Nicotinamide adenine dinucleotide - reduced + Riboflavin -> Nicotinamide adenine dinucleotide + Reduced riboflavin | cytosol | 1.5.1.36, 1.5.1.41 | g.2215.peg.753 | -
GTP diphosphokinase | ATP + GTP -> AMP + Guanosine 3-diphosphate 5-triphosphate + proton | cytosol | 2.7.6.5 | g.2215.peg.643 | -
Riboflavin Kinase | ATP + Riboflavin -> ADP + FMN + proton | cytosol | 2.7.1.26 | 548479.6.peg.126 | -
FMN Adenylyltransferase | ATP + FMN + proton -> Flavin adenine dinucleotide oxidized + Diphosphate | cytosol | 2.7.7.2 | 548479.6.peg.126 | -